One subsystem of Mada106 (Talon-Jost/SynCom), a genome-scale metabolic model of an organism or community that the file does not name: 47 reactions and 4 genes.

- ATP + CoA + Butyrate → PPi + H+ + AMP + Butyryl-CoA in the cytosol. Butanoate:CoA ligase (AMP-forming) (EC 6.2.1.3), encoded by gnl_DSMZ_unitig_0_quiver_consensus_1199479_1197977 or gnl_DSMZ_unitig_0_quiver_consensus_1282971_1281625 or gnl_DSMZ_unitig_0_quiver_consensus_502272_503708 or gnl_DSMZ_unitig_0_quiver_consensus_905766_904294.
- ATP + CoA + fa1 → PPi + AMP + fa1coa in the cytosol. FACOAL140(ISO) (EC 6.2.1.3), encoded by gnl_DSMZ_unitig_0_quiver_consensus_1199479_1197977 or gnl_DSMZ_unitig_0_quiver_consensus_1282971_1281625 or gnl_DSMZ_unitig_0_quiver_consensus_502272_503708 or gnl_DSMZ_unitig_0_quiver_consensus_905766_904294.
- ATP + CoA + fa4 → PPi + AMP + fa4coa in the cytosol. FACOAL150(anteiso) (EC 6.2.1.3), encoded by gnl_DSMZ_unitig_0_quiver_consensus_1199479_1197977 or gnl_DSMZ_unitig_0_quiver_consensus_1282971_1281625 or gnl_DSMZ_unitig_0_quiver_consensus_502272_503708 or gnl_DSMZ_unitig_0_quiver_consensus_905766_904294.
- ATP + CoA + fa3 → PPi + AMP + fa3coa in the cytosol. FACOAL150(ISO) (EC 6.2.1.3), encoded by gnl_DSMZ_unitig_0_quiver_consensus_1199479_1197977 or gnl_DSMZ_unitig_0_quiver_consensus_1282971_1281625 or gnl_DSMZ_unitig_0_quiver_consensus_502272_503708 or gnl_DSMZ_unitig_0_quiver_consensus_905766_904294.
- ATP + CoA + fa6 → PPi + AMP + fa6coa in the cytosol. FACOAL160(ISO) (EC 6.2.1.3), encoded by gnl_DSMZ_unitig_0_quiver_consensus_1199479_1197977 or gnl_DSMZ_unitig_0_quiver_consensus_1282971_1281625 or gnl_DSMZ_unitig_0_quiver_consensus_502272_503708 or gnl_DSMZ_unitig_0_quiver_consensus_905766_904294.
- ATP + CoA + fa12 → PPi + AMP + fa12coa in the cytosol. FACOAL170(anteiso) (EC 6.2.1.3), encoded by gnl_DSMZ_unitig_0_quiver_consensus_1199479_1197977 or gnl_DSMZ_unitig_0_quiver_consensus_1282971_1281625 or gnl_DSMZ_unitig_0_quiver_consensus_502272_503708 or gnl_DSMZ_unitig_0_quiver_consensus_905766_904294.
- ATP + CoA + fa11 → PPi + AMP + fa11coa in the cytosol. FACOAL170(ISO) (EC 6.2.1.3), encoded by gnl_DSMZ_unitig_0_quiver_consensus_1199479_1197977 or gnl_DSMZ_unitig_0_quiver_consensus_1282971_1281625 or gnl_DSMZ_unitig_0_quiver_consensus_502272_503708 or gnl_DSMZ_unitig_0_quiver_consensus_905766_904294.
- ATP [cytosol] + CoA [cytosol] + H+ [extracellular space] + Decanoate [extracellular space] → PPi [cytosol] + 2 H+ [cytosol] + AMP [cytosol] + Decanoyl-CoA [cytosol]. fatty-acid-CoA ligase (decanoate transport via vectoral Co-A coupling) (EC 6.2.1.3), encoded by gnl_DSMZ_unitig_0_quiver_consensus_1199479_1197977 or gnl_DSMZ_unitig_0_quiver_consensus_1282971_1281625 or gnl_DSMZ_unitig_0_quiver_consensus_502272_503708 or gnl_DSMZ_unitig_0_quiver_consensus_905766_904294.
- H2O + Decanoyl-CoA → H+ + CoA + Decanoate in the cytosol. decanoyl-CoA hydrolase (EC 3.1.2.2), no gene assigned.
- ATP + CoA + Decanoate → PPi + H+ + AMP + Decanoyl-CoA in the cytosol. fatty-acid--CoA ligase (decanoate), peroxisomal (EC 6.2.1.3), encoded by gnl_DSMZ_unitig_0_quiver_consensus_1199479_1197977 or gnl_DSMZ_unitig_0_quiver_consensus_1282971_1281625 or gnl_DSMZ_unitig_0_quiver_consensus_502272_503708 or gnl_DSMZ_unitig_0_quiver_consensus_905766_904294.
- ATP [cytosol] + CoA [cytosol] + H+ [extracellular space] + ddca [extracellular space] → PPi [cytosol] + 2 H+ [cytosol] + AMP [cytosol] + Lauroyl-CoA [cytosol]. fatty-acid-CoA ligase (dodecanoate transport via vectoral Co-A coupling) (EC 6.2.1.3), encoded by gnl_DSMZ_unitig_0_quiver_consensus_1199479_1197977 or gnl_DSMZ_unitig_0_quiver_consensus_1282971_1281625 or gnl_DSMZ_unitig_0_quiver_consensus_502272_503708 or gnl_DSMZ_unitig_0_quiver_consensus_905766_904294.
- H2O + Lauroyl-CoA → H+ + CoA + ddca in the cytosol. lauroyl-CoA hydrolase (EC 3.1.2.2), no gene assigned.
- ATP + CoA + ddca → PPi + H+ + AMP + Lauroyl-CoA in the cytosol. acyl-coenzyme A ligase (EC 6.2.1.3), encoded by gnl_DSMZ_unitig_0_quiver_consensus_1199479_1197977 or gnl_DSMZ_unitig_0_quiver_consensus_1282971_1281625 or gnl_DSMZ_unitig_0_quiver_consensus_502272_503708 or gnl_DSMZ_unitig_0_quiver_consensus_905766_904294.
- ATP [cytosol] + CoA [cytosol] + H+ [extracellular space] + Myristic acid [extracellular space] → PPi [cytosol] + 2 H+ [cytosol] + AMP [cytosol] + Myristoyl-CoA [cytosol]. fatty-acid-CoA ligase (tetradecanoate transport via vectoral Co-A coupling) (EC 6.2.1.3), encoded by gnl_DSMZ_unitig_0_quiver_consensus_1199479_1197977 or gnl_DSMZ_unitig_0_quiver_consensus_1282971_1281625 or gnl_DSMZ_unitig_0_quiver_consensus_502272_503708 or gnl_DSMZ_unitig_0_quiver_consensus_905766_904294.
- H2O + Myristoyl-CoA → H+ + CoA + Myristic acid in the cytosol. myristoyl-CoA hydrolase (EC 3.1.2.2), no gene assigned.
- ATP + CoA + Myristic acid → PPi + H+ + AMP + Myristoyl-CoA in the cytosol. acyl-coenzyme A ligase (EC 6.2.1.3), encoded by gnl_DSMZ_unitig_0_quiver_consensus_1199479_1197977 or gnl_DSMZ_unitig_0_quiver_consensus_1282971_1281625 or gnl_DSMZ_unitig_0_quiver_consensus_502272_503708 or gnl_DSMZ_unitig_0_quiver_consensus_905766_904294.
- ATP [cytosol] + CoA [cytosol] + H+ [extracellular space] + tetradecenoate [extracellular space] → PPi [cytosol] + H+ [cytosol] + AMP [cytosol] + Tetradecenoyl-CoA [cytosol]. fatty-acid-CoA ligase (tetradecenoate transport via vectoral Co-A coupling) (EC 6.2.1.3), encoded by gnl_DSMZ_unitig_0_quiver_consensus_1199479_1197977 or gnl_DSMZ_unitig_0_quiver_consensus_1282971_1281625 or gnl_DSMZ_unitig_0_quiver_consensus_502272_503708 or gnl_DSMZ_unitig_0_quiver_consensus_905766_904294.
- ATP [cytosol] + CoA [cytosol] + H+ [extracellular space] + Palmitate [extracellular space] → PPi [cytosol] + 2 H+ [cytosol] + AMP [cytosol] + Palmitoyl-CoA [cytosol]. fatty-acid-CoA ligase (hexadecanoate transport via vectoral Co-A coupling) (EC 6.2.1.3), encoded by gnl_DSMZ_unitig_0_quiver_consensus_1199479_1197977 or gnl_DSMZ_unitig_0_quiver_consensus_1282971_1281625 or gnl_DSMZ_unitig_0_quiver_consensus_502272_503708 or gnl_DSMZ_unitig_0_quiver_consensus_905766_904294.
- H2O + Palmitoyl-CoA → H+ + CoA + Palmitate in the cytosol. Palmitoyl-CoA hydrolase (EC 3.1.2.2), no gene assigned.
- ATP + CoA + Palmitate → PPi + H+ + AMP + Palmitoyl-CoA in the cytosol. Palmitate:CoA ligase (AMP-forming) (EC 6.2.1.3), encoded by gnl_DSMZ_unitig_0_quiver_consensus_1199479_1197977 or gnl_DSMZ_unitig_0_quiver_consensus_1282971_1281625 or gnl_DSMZ_unitig_0_quiver_consensus_502272_503708 or gnl_DSMZ_unitig_0_quiver_consensus_905766_904294.
- ATP [cytosol] + CoA [cytosol] + H+ [extracellular space] + hexadecenoate [extracellular space] → PPi [cytosol] + H+ [cytosol] + AMP [cytosol] + Hexadecenoyl-CoA [cytosol]. fatty-acid-CoA ligase (hexadecenoate transport via vectoral Co-A coupling) (EC 6.2.1.3), encoded by gnl_DSMZ_unitig_0_quiver_consensus_1199479_1197977 or gnl_DSMZ_unitig_0_quiver_consensus_1282971_1281625 or gnl_DSMZ_unitig_0_quiver_consensus_502272_503708 or gnl_DSMZ_unitig_0_quiver_consensus_905766_904294.
- ATP [cytosol] + CoA [cytosol] + H+ [extracellular space] + ocdca [extracellular space] → PPi [cytosol] + 2 H+ [cytosol] + AMP [cytosol] + strcoa [cytosol]. fatty-acid-CoA ligase (octadecanoate transport via vectoral Co-A coupling) (EC 6.2.1.3), encoded by gnl_DSMZ_unitig_0_quiver_consensus_1199479_1197977 or gnl_DSMZ_unitig_0_quiver_consensus_1282971_1281625 or gnl_DSMZ_unitig_0_quiver_consensus_502272_503708 or gnl_DSMZ_unitig_0_quiver_consensus_905766_904294.
- H2O + strcoa → H+ + CoA + ocdca in the cytosol. Stearoyl-CoA hydrolase (EC 3.1.2.2), no gene assigned.
- ATP + CoA + ocdca → PPi + H+ + AMP + strcoa in the cytosol. acyl-coenzyme A ligase (EC 6.2.1.3), encoded by gnl_DSMZ_unitig_0_quiver_consensus_1199479_1197977 or gnl_DSMZ_unitig_0_quiver_consensus_1282971_1281625 or gnl_DSMZ_unitig_0_quiver_consensus_502272_503708 or gnl_DSMZ_unitig_0_quiver_consensus_905766_904294.
- ATP [cytosol] + CoA [cytosol] + H+ [extracellular space] + octadecenoate [extracellular space] → PPi [cytosol] + H+ [cytosol] + AMP [cytosol] + Octadecenoyl-CoA [cytosol]. fatty-acid-CoA ligase (octadecenoate transport via vectoral Co-A coupling) (EC 6.2.1.3), encoded by gnl_DSMZ_unitig_0_quiver_consensus_1199479_1197977 or gnl_DSMZ_unitig_0_quiver_consensus_1282971_1281625 or gnl_DSMZ_unitig_0_quiver_consensus_502272_503708 or gnl_DSMZ_unitig_0_quiver_consensus_905766_904294.
- ATP [cytosol] + CoA [cytosol] + H+ [extracellular space] + Hexanoate [extracellular space] → PPi [cytosol] + 2 H+ [cytosol] + AMP [cytosol] + Hexanoyl-CoA [cytosol]. fatty-acid-CoA ligase (hexanoate transport via vectoral Co-A coupling) (EC 6.2.1.3), encoded by gnl_DSMZ_unitig_0_quiver_consensus_1199479_1197977 or gnl_DSMZ_unitig_0_quiver_consensus_1282971_1281625 or gnl_DSMZ_unitig_0_quiver_consensus_502272_503708 or gnl_DSMZ_unitig_0_quiver_consensus_905766_904294.
- ATP [cytosol] + CoA [cytosol] + H+ [extracellular space] + octanoate [extracellular space] → PPi [cytosol] + 2 H+ [cytosol] + AMP [cytosol] + Octanoyl-CoA [cytosol]. fatty-acid-CoA ligase (octanoate transport via vectoral Co-A coupling) (EC 6.2.1.3), encoded by gnl_DSMZ_unitig_0_quiver_consensus_1199479_1197977 or gnl_DSMZ_unitig_0_quiver_consensus_1282971_1281625 or gnl_DSMZ_unitig_0_quiver_consensus_502272_503708 or gnl_DSMZ_unitig_0_quiver_consensus_905766_904294.
- ATP + CoA + octanoate → PPi + H+ + AMP + Octanoyl-CoA in the cytosol. octanoyl-CoA ligase (EC 6.2.1.3), encoded by gnl_DSMZ_unitig_0_quiver_consensus_1199479_1197977 or gnl_DSMZ_unitig_0_quiver_consensus_1282971_1281625 or gnl_DSMZ_unitig_0_quiver_consensus_502272_503708 or gnl_DSMZ_unitig_0_quiver_consensus_905766_904294.
- ATP + CoA + octadecynoate → PPi + AMP + Octadecynoyl-CoA in the cytosol. fatty-acid--CoA ligase (octadecynoate) (EC 6.2.1.3), encoded by gnl_DSMZ_unitig_0_quiver_consensus_1199479_1197977 or gnl_DSMZ_unitig_0_quiver_consensus_1282971_1281625 or gnl_DSMZ_unitig_0_quiver_consensus_502272_503708 or gnl_DSMZ_unitig_0_quiver_consensus_905766_904294.
- ATP + CoA + Fatty acid (Iso-C16:1) ⇌ PPi + H+ + AMP + Iso-C16:1 CoA in the cytosol. fatty-acid--CoA ligase (Iso-C16:1) (EC 6.2.1.3), encoded by gnl_DSMZ_unitig_0_quiver_consensus_1199479_1197977 or gnl_DSMZ_unitig_0_quiver_consensus_1282971_1281625 or gnl_DSMZ_unitig_0_quiver_consensus_502272_503708 or gnl_DSMZ_unitig_0_quiver_consensus_905766_904294.
- ATP + CoA + Fatty acid (Anteiso-C17:1) ⇌ PPi + H+ + AMP + Anteiso-C17:1 CoA in the cytosol. fatty-acid--CoA ligase (anteiso-C17:1) (EC 6.2.1.3), encoded by gnl_DSMZ_unitig_0_quiver_consensus_1199479_1197977 or gnl_DSMZ_unitig_0_quiver_consensus_1282971_1281625 or gnl_DSMZ_unitig_0_quiver_consensus_502272_503708 or gnl_DSMZ_unitig_0_quiver_consensus_905766_904294.
- ATP + CoA + Fatty acid (Iso-C17:1) ⇌ PPi + H+ + AMP + Iso-C17:1 CoA in the cytosol. fatty-acid--CoA ligase (Iso-C17:1) (EC 6.2.1.3), encoded by gnl_DSMZ_unitig_0_quiver_consensus_1199479_1197977 or gnl_DSMZ_unitig_0_quiver_consensus_1282971_1281625 or gnl_DSMZ_unitig_0_quiver_consensus_502272_503708 or gnl_DSMZ_unitig_0_quiver_consensus_905766_904294.
- ATP + CoA + fa1 → PPi + AMP + Iso-C14:0 CoA in the cytosol. fatty-acid--CoA ligase (Iso-C14:0) (EC 6.2.1.3), encoded by gnl_DSMZ_unitig_0_quiver_consensus_1199479_1197977 or gnl_DSMZ_unitig_0_quiver_consensus_1282971_1281625 or gnl_DSMZ_unitig_0_quiver_consensus_502272_503708 or gnl_DSMZ_unitig_0_quiver_consensus_905766_904294.
- ATP + CoA + fa4 → PPi + AMP + Anteiso-C15:0 CoA in the cytosol. fatty-acid--CoA ligase (anteiso-C15:0) (EC 6.2.1.3), encoded by gnl_DSMZ_unitig_0_quiver_consensus_1199479_1197977 or gnl_DSMZ_unitig_0_quiver_consensus_1282971_1281625 or gnl_DSMZ_unitig_0_quiver_consensus_502272_503708 or gnl_DSMZ_unitig_0_quiver_consensus_905766_904294.
- ATP + CoA + fa3 → PPi + AMP + Iso-C15:0 CoA in the cytosol. fatty-acid--CoA ligase (Iso-C15:0) (EC 6.2.1.3), encoded by gnl_DSMZ_unitig_0_quiver_consensus_1199479_1197977 or gnl_DSMZ_unitig_0_quiver_consensus_1282971_1281625 or gnl_DSMZ_unitig_0_quiver_consensus_502272_503708 or gnl_DSMZ_unitig_0_quiver_consensus_905766_904294.
- ATP + CoA + fa6 → PPi + AMP + Iso-C16:0 CoA in the cytosol. fatty-acid--CoA ligase (Iso-C16:0) (EC 6.2.1.3), encoded by gnl_DSMZ_unitig_0_quiver_consensus_1199479_1197977 or gnl_DSMZ_unitig_0_quiver_consensus_1282971_1281625 or gnl_DSMZ_unitig_0_quiver_consensus_502272_503708 or gnl_DSMZ_unitig_0_quiver_consensus_905766_904294.
- ATP + CoA + fa11 → PPi + AMP + Iso-C17:0 CoA in the cytosol. fatty-acid--CoA ligase (Iso-C17:0) (EC 6.2.1.3), encoded by gnl_DSMZ_unitig_0_quiver_consensus_1199479_1197977 or gnl_DSMZ_unitig_0_quiver_consensus_1282971_1281625 or gnl_DSMZ_unitig_0_quiver_consensus_502272_503708 or gnl_DSMZ_unitig_0_quiver_consensus_905766_904294.
- H2O + Icosanoyl-CoA → 2 H+ + CoA + Arachidic acid in the cytosol. Icosanoyl-CoA hydrolase (EC 3.1.2.2), no gene assigned.
- H2O + Oleoyl-CoA → H+ + CoA + Oleate in the cytosol. Oleoyl-CoA hydrolase (EC 3.1.2.2), no gene assigned.
- ATP + CoA + Oleate → PPi + H+ + AMP + cis-octadec-9-enoyl-coa in the cytosol. acyl coa transferase (c18:1(c9)) (EC 6.2.1.3), encoded by gnl_DSMZ_unitig_0_quiver_consensus_1199479_1197977 or gnl_DSMZ_unitig_0_quiver_consensus_1282971_1281625 or gnl_DSMZ_unitig_0_quiver_consensus_502272_503708 or gnl_DSMZ_unitig_0_quiver_consensus_905766_904294.
- H2O + Linoleoyl-CoA → 2 H+ + CoA + Linoleate in the cytosol. Linoleoyl-CoA hydrolase (EC 3.1.2.2), no gene assigned.
- H2O + alpha-Linolenoyl-CoA → 2 H+ + CoA + Linolenate in the cytosol. rxn11713 (EC 3.1.2.2), no gene assigned.
- H2O + (5Z,8Z,11Z,14Z,17Z)-Icosapentaenoyl-CoA → 2 H+ + CoA + Eicosapentaenoic acid in the cytosol. rxn11714 (EC 3.1.2.2), no gene assigned.
- H2O + (4Z,7Z,10Z,13Z,16Z,19Z)-Docosahexaenoyl-CoA → 2 H+ + CoA + Docosahexaenoic acid in the cytosol. rxn11715 (EC 3.1.2.2), no gene assigned.
- H2O + gamma-Linolenoyl-CoA → 2 H+ + CoA + Gamolenic acid in the cytosol. rxn11716 (EC 3.1.2.2), no gene assigned.
- H2O + 8,11,14-Icosatrienoyl-CoA → 2 H+ + CoA + 8,11,14-Icosatrienoate in the cytosol. rxn11717 (EC 3.1.2.2), no gene assigned.
- H2O + Arachidonyl-CoA → 2 H+ + CoA + Arachidonate in the cytosol. rxn11718 (EC 3.1.2.2), no gene assigned.

Genes: gnl_DSMZ_unitig_0_quiver_consensus_1199479_1197977, gnl_DSMZ_unitig_0_quiver_consensus_1282971_1281625, gnl_DSMZ_unitig_0_quiver_consensus_502272_503708, gnl_DSMZ_unitig_0_quiver_consensus_905766_904294

Subsystem: stearate biosynthesis I (animals and fungi)